One subsystem of SRR9219989.asm1 (Gibbons-Lab/2021_microbiome_course_data), a genome-scale metabolic model of an organism or community that the file does not name: 3 reactions and 11 genes.
The model file names no subsystems; reactions are grouped by the subsystem or pathway that their identifiers have in BiGG, VMH, KEGG or MetaCyc, so a group may be only a fragment of its pathway.

reaction | equation | compartment | EC | gene rule | PMID
Alcohol dehydrogenase  glycerol  NADP | D-Glyceraldehyde + H+ + NADPH ⇌ Glycerol + NADP+ | cytosol | 1.1.1.2, 1.1.1.21, 1.1.1.372, 1.1.1.72 | k141_174_1 or k141_192_156 or k141_30_55 or k141_45_76 or k141_85_57 or k141_87_24 | -
Dihydroxyacetone kinase | ATP + Dihydroxyacetone → ADP + Dihydroxyacetone phosphate + H+ | cytosol | 2.7.1.29 | k141_182_18 or k141_195_24 | -
D-Glyceraldehyde dehydrogenase | D-Glyceraldehyde + H2O + NAD+ → (R)-Glycerate + 2 H+ + NADH | cytosol | 1.2.1.3 | k141_192_132 or k141_85_55 or k141_87_7 | -

Subsystem: Glycerolipid metabolism